MetaCyc:L-arginine degradation VI (arginase 2 pathway) in an organism or community that the file does not name
Subsystem of Model Exported from COBRA Toolbox (emilpaulitz/PCM), a genome-scale metabolic model of an organism or community that the file does not name. It holds 3 reactions and 2 genes.

- L-glutamic <=> H2O, water + H+, proton + (S)-1-pyrroline-5-carboxylate in the chloroplast. (spontaneous), no gene assigned.
- H2O, water + L-Arginine <=> L-Ornithine + Urea in the chloroplast. L-arginine amidinohydrolase (EC 3.5.3.1), encoded by lcl_NC_044371.1_prot_XP_030489906.1_2452. Imported from aragem model, gpr from Uniprot
- alpha-Ketoglutarate, 2-Oxoglutarate + L-Ornithine + H+, proton <=> Glutamate + L-glutamic in the chloroplast. L-ornithine:2-oxo-acid aminotransferase (EC 2.6.1.13), encoded by lcl_NC_044372.1_prot_XP_030493859.1_183. Evidence and GPR from Uniprot or BRENDA